# Biosynthesis of secondary metabolites - Mycolicibacterium gilvum PYR-GCK (part 2 of 3)
KEGG pathway mgi01110
Organism: Mycolicibacterium gilvum PYR-GCK (Prokaryotes > Bacteria > Actinomycetota > Mycolicibacterium)
Projected from a reference pathway through KEGG orthologs, so not all of it need apply to this organism.

[Trehalose biosynthesis, D-glucose-1P => trehalose (module M00565, partly present)]
1. D-Glucose 1-phosphate <=> ADP-glucose. ATP + D-Glucose 1-phosphate <=> Diphosphate + ADP-glucose (R00948, EC 2.7.7.27). Catalysed by glucose-1-phosphate adenylyltransferase: Mflv_2193.
2. ADP-glucose <=> Amylose. Reaction R02421. No gene is listed for this step.
3. Amylose <=> Starch (R02110, EC 2.4.1.18). Catalysed by 1,4-alpha-glucan branching enzyme: Mflv_2343; 1,4-alpha-glucan branching enzyme: Mflv_4261.
4. Starch <=> Maltodextrin. Starch + n H2O <=> (n+1) Maltodextrin (R11261, EC 3.2.1.68). Catalysed by isoamylase: Mflv_1088, Mflv_3631.
5. Maltodextrin <=> 1-alpha-D-[(1->4)-alpha-D-Glucosyl](n-1)-alpha-D-glucopyranoside (R01824, EC 5.4.99.15). Catalysed by (1->4)-alpha-D-glucan 1-alpha-D-glucosylmutase: Mflv_3632.
6. 1-alpha-D-[(1->4)-alpha-D-Glucosyl](n-1)-alpha-D-glucopyranoside <=> alpha,alpha-Trehalose. 1-alpha-D-[(1->4)-alpha-D-Glucosyl](n-1)-alpha-D-glucopyranoside + H2O <=> alpha,alpha-Trehalose + Maltodextrin (R11256, EC 3.2.1.141). Catalysed by maltooligosyltrehalose trehalohydrolase: Mflv_3633.

[Phenylalanine biosynthesis, chorismate => phenylpyruvate => phenylalanine (module M00024, partly present)]
1. Chorismate <=> Prephenate (R01715, EC 5.4.99.5). Catalysed by chorismate mutase: Mflv_1673, Mflv_1860.
2. Prephenate <=> Phenylpyruvate. Prephenate <=> Phenylpyruvate + H2O + CO2 (R01373, EC 4.2.1.51). Catalysed by prephenate dehydratase: Mflv_1145.
3. Phenylpyruvate <=> L-Phenylalanine. L-Phenylalanine + 2-Oxoglutarate <=> Phenylpyruvate + L-Glutamate (R00694, EC 2.6.1.9). Catalysed by histidinol-phosphate aminotransferase: Mflv_1195, Mflv_3612.

[Zeaxanthin biosynthesis, lycopene => beta-carotene => zeaxanthin (module M01045, partly present)]
1. Lycopene <=> gamma-Carotene (R05341, EC 5.5.1.19). Catalysed by lycopene beta-cyclase: Mflv_0950.
2. gamma-Carotene <=> beta-Carotene (R03824, EC 5.5.1.19). Catalysed by lycopene beta-cyclase: Mflv_0950.
3. beta-Carotene <=> beta-Cryptoxanthin. Reaction R07558. No gene is listed for this step.
4. beta-Cryptoxanthin <=> Zeaxanthin. Reaction R07559. No gene is listed for this step.

[Further reactions]
Obtusifoliol <=> 4alpha-Methyl-5alpha-ergosta-8,14,24(28)-trien-3beta-ol. Obtusifoliol + 3 [Reduced NADPH---hemoprotein reductase] + 3 Oxygen <=> 4alpha-Methyl-5alpha-ergosta-8,14,24(28)-trien-3beta-ol + Formate + 3 [Oxidized NADPH---hemoprotein reductase] + 4 H2O (R05731, EC 1.14.14.154). Catalysed by sterol 14alpha-demethylase: Mflv_1596.
Lanosterol <=> 4,4-Dimethyl-5alpha-cholesta-8,14,24-trien-3beta-ol. Lanosterol + 3 [Reduced NADPH---hemoprotein reductase] + 3 Oxygen <=> 4,4-Dimethyl-5alpha-cholesta-8,14,24-trien-3beta-ol + Formate + 3 [Oxidized NADPH---hemoprotein reductase] + 4 H2O (R05640, EC 1.14.14.154). Catalysed by sterol 14alpha-demethylase: Mflv_1596.
OPC8-CoA <=> trans-2-Enoyl-OPC8-CoA. OPC8-CoA + FAD <=> trans-2-Enoyl-OPC8-CoA + FADH2 (R07888, EC 1.3.3.6). Catalysed by acyl-CoA oxidase: Mflv_2726.
3-Oxo-OPC8-CoA <=> OPC6-CoA. OPC6-CoA + Acetyl-CoA <=> CoA + 3-Oxo-OPC8-CoA (R07891, EC 2.3.1.16). Catalysed by acetyl-CoA acyltransferase: Mflv_1484, Mflv_1507, Mflv_4356, Mflv_2025, Mflv_2116, Mflv_2445, Mflv_3782.
OPC6-CoA <=> trans-2-Enoyl-OPC6-CoA. OPC6-CoA + FAD <=> trans-2-Enoyl-OPC6-CoA + FADH2 (R07892, EC 1.3.3.6). Catalysed by acyl-CoA oxidase: Mflv_2726.
3-Oxo-OPC6-CoA <=> OPC4-CoA. OPC4-CoA + Acetyl-CoA <=> CoA + 3-Oxo-OPC6-CoA (R07895, EC 2.3.1.16). Catalysed by acetyl-CoA acyltransferase: Mflv_1484, Mflv_1507, Mflv_4356, Mflv_2025, Mflv_2116, Mflv_2445, Mflv_3782.
OPC4-CoA <=> trans-2-Enoyl-OPC4-CoA. OPC4-CoA + FAD <=> trans-2-Enoyl-OPC4-CoA + FADH2 (R07896, EC 1.3.3.6). Catalysed by acyl-CoA oxidase: Mflv_2726.
3-Oxo-OPC4-CoA <=> (+)-7-Isojasmonic acid CoA. (+)-7-Isojasmonic acid CoA + Acetyl-CoA <=> CoA + 3-Oxo-OPC4-CoA (R07899, EC 2.3.1.16). Catalysed by acetyl-CoA acyltransferase: Mflv_1484, Mflv_1507, Mflv_4356, Mflv_2025, Mflv_2116, Mflv_2445, Mflv_3782.
2,3-Dimethyl-5-phytylquinol <=> gamma-Tocopherol (R07502, EC 5.5.1.24). Catalysed by tocopherol cyclase: Mflv_4428.
2-Methyl-6-phytylquinol <=> delta-Tocopherol (R07503, EC 5.5.1.24). Catalysed by tocopherol cyclase: Mflv_4428.
6-Geranylgeranyl-2,3-dimethylbenzene-1,4-diol <=> gamma-Tocotrienol. gamma-Tocotrienol <=> 6-Geranylgeranyl-2,3-dimethylbenzene-1,4-diol (R10624, EC 5.5.1.24). Catalysed by tocopherol cyclase: Mflv_4428.
6-Geranylgeranyl-2-methylbenzene-1,4-diol <=> delta-Tocotrienol. delta-Tocotrienol <=> 6-Geranylgeranyl-2-methylbenzene-1,4-diol (R10623, EC 5.5.1.24). Catalysed by tocopherol cyclase: Mflv_4428.
Acetyl-CoA <=> Acetoacetyl-CoA. 2 Acetyl-CoA <=> CoA + Acetoacetyl-CoA (R00238, EC 2.3.1.16, 2.3.1.9). Catalysed by acetyl-CoA C-acetyltransferase: Mflv_0411, Mflv_1347, Mflv_1484, Mflv_1507, Mflv_1536, Mflv_1691, Mflv_1808, Mflv_1869, Mflv_2040, Mflv_2340, Mflv_2505, Mflv_3340, Mflv_4356, Mflv_4368, Mflv_4625; acetyl-CoA acyltransferase: Mflv_1484, Mflv_1507, Mflv_4356, Mflv_2025, Mflv_2116, Mflv_2445, Mflv_3782.
2-Phosphoglycolate <=> Glycolate. 2-Phosphoglycolate + H2O <=> Glycolate + Orthophosphate (R01334, EC 3.1.3.18). Catalysed by phosphoglycolate phosphatase: Mflv_2889.
Glycolate + Oxygen <=> Glyoxylate + Hydrogen peroxide (R00475, EC 1.1.3.15). Catalysed by glycolate dehydrogenase FAD-linked subunit: Mflv_2230.
Hydrogen peroxide <=> Oxygen. 2 Hydrogen peroxide <=> Oxygen + 2 H2O (R00009, EC 1.11.1.6). Catalysed by catalase: Mflv_1308, Mflv_3446.
Glycine <=> L-Serine. 5,10-Methylenetetrahydrofolate + Glycine + H2O <=> Tetrahydrofolate + L-Serine (R00945, EC 2.1.2.1). Catalysed by glycine hydroxymethyltransferase: Mflv_2060.
Glycine <=> Ammonia. Glycine + Tetrahydrofolate + NAD+ <=> 5,10-Methylenetetrahydrofolate + Ammonia + CO2 + NADH + H+ (R01221, EC 1.4.1.27). Catalysed by glycine cleavage system P protein (glycine dehydrogenase): Mflv_3398; dihydrolipoyl dehydrogenase: Mflv_0114; glycine cleavage system T protein (aminomethyltransferase): Mflv_2939, Mflv_5134; glycine cleavage system H protein: Mflv_3403.
2-Methoxy-6-all-trans-polyprenyl-1,4-benzoquinol <=> 5-Methoxy-2-methyl-3-(all-trans-polyprenyl)benzene-1,4-diol. S-Adenosyl-L-methionine + 2-Methoxy-6-all-trans-polyprenyl-1,4-benzoquinol <=> S-Adenosyl-L-homocysteine + 5-Methoxy-2-methyl-3-(all-trans-polyprenyl)benzene-1,4-diol (R09737, EC 2.1.1.201). Catalysed by demethylmenaquinone methyltransferase / 2-methoxy-6-polyprenyl-1,4-benzoquinol methylase: Mflv_5258.
3,4-Dihydroxy-L-phenylalanine <=> 4,5-seco-Dopa. 3,4-Dihydroxy-L-phenylalanine + Oxygen <=> 4,5-seco-Dopa (R08836, EC 1.13.11.-). Catalysed by 4,5-DOPA dioxygenase extradiol: Mflv_2767.
D-Fructose 6-phosphate <=> D-Mannose 6-phosphate. D-Mannose 6-phosphate <=> D-Fructose 6-phosphate (R00772, EC 5.3.1.8). Catalysed by mannose-6-phosphate isomerase: Mflv_4724.
D-Mannose 6-phosphate <=> D-Mannose 1-phosphate (R01818, EC 5.4.2.8). Catalysed by phosphomannomutase: Mflv_4726, Mflv_4831.
D-Mannose 1-phosphate <=> GDP-mannose. GTP + D-Mannose 1-phosphate <=> Diphosphate + GDP-mannose (R00885, EC 2.7.7.13). Catalysed by mannose-1-phosphate guanylyltransferase: Mflv_4734.
Anthraniloyl-CoA <=> 2-Methylquinolin-4-ol. Anthraniloyl-CoA + 2 Malonyl-CoA <=> 2-Methylquinolin-4-ol + 3 CO2 + 3 CoA (R12049, EC 2.3.1.-). Catalysed by acyl carrier protein: Mflv_2778, Mflv_4410.
Indoleglycerol phosphate <=> Indole. Indoleglycerol phosphate <=> Indole + D-Glyceraldehyde 3-phosphate (R02340, EC 4.2.1.20). Catalysed by tryptophan synthase alpha chain: Mflv_3598; tryptophan synthase beta chain: Mflv_3599; tryptophan synthase beta chain: Mflv_3175.
L-Methionine <=> S-Adenosyl-L-methionine. Orthophosphate + Diphosphate + S-Adenosyl-L-methionine <=> ATP + L-Methionine + H2O (R00177, EC 2.5.1.6). Catalysed by S-adenosylmethionine synthetase: Mflv_3737.
L-4-Hydroxyphenylglycine + L-Arginine + L-Serine <=> Nocardicin G. 5 ATP + 3 L-4-Hydroxyphenylglycine + L-Arginine + L-Serine + H2O <=> 5 AMP + 5 Diphosphate + Nocardicin G + L-4-Hydroxyphenylglycyl-L-arginine (R10880). Catalysed by MbtH protein: Mflv_2699.
delta-Carotene <=> alpha-Carotene (R06962, EC 5.5.1.19). Catalysed by lycopene beta-cyclase: Mflv_0950.
Malonyl-CoA <=> 6-Methylsalicylate. Acetyl-CoA + 3 Malonyl-CoA + NADPH + H+ <=> 6-Methylsalicylate + 4 CoA + 3 CO2 + NADP+ + H2O (R07253, EC 2.3.1.165). Catalysed by 6-methylsalicylic acid synthase: Mflv_2690.
Fe-coproporphyrin III <=> Heme. Fe-coproporphyrin III + 2 Hydrogen peroxide <=> Heme + 2 CO2 + 4 H2O (R11522, EC 1.3.98.5). Catalysed by hydrogen peroxide-dependent heme synthase: Mflv_3917.
L-Arogenate <=> L-Phenylalanine. L-Arogenate <=> L-Phenylalanine + H2O + CO2 (R00691, EC 4.2.1.51). Catalysed by prephenate dehydratase: Mflv_1145.
O-Acetyl-L-serine + Hydrogen sulfide <=> L-Cysteine. O-Acetyl-L-serine + Hydrogen sulfide <=> L-Cysteine + Acetate (R00897, EC 2.5.1.47). Catalysed by cysteine synthase: Mflv_1363.
Lanosterol <=> 4,4-Dimethyl-5alpha-cholesta-8,14,24-trien-3beta-ol. Lanosterol + 6 Reduced ferredoxin + 6 H+ + 3 Oxygen <=> 4,4-Dimethyl-5alpha-cholesta-8,14,24-trien-3beta-ol + Formate + 6 Oxidized ferredoxin + 4 H2O (R12323, EC 1.14.15.36). Catalysed by sterol 14alpha-demethylase: Mflv_1596.
Acyl-carrier protein + Malonyl-CoA <=> Malonyl-[acyl-carrier protein]. Malonyl-CoA + Acyl-carrier protein <=> CoA + Malonyl-[acyl-carrier protein] (R01626, EC 2.3.1.39). Catalysed by [acyl-carrier-protein] S-malonyltransferase: Mflv_2779, Mflv_5103.
Links Long-chain acyl-[acyl-carrier protein] + Malonyl-[acyl-carrier protein] and Acyl-carrier protein + Long-chain 3-oxoacyl-[acyl-carrier protein]. Long-chain acyl-[acyl-carrier protein] + Malonyl-[acyl-carrier protein] <=> Long-chain 3-oxoacyl-[acyl-carrier protein] + CO2 + Acyl-carrier protein (R13258, EC 2.3.1.293). Catalysed by meromycolic acid 3-oxoacyl-[acyl-carrier protein] synthase I: Mflv_1799, Mflv_2777.
Links Very-long-chain acyl-[acyl-carrier protein] + Malonyl-[acyl-carrier protein] and Acyl-carrier protein + Very-long-chain 3-oxoacyl-[acyl-carrier protein]. Very-long-chain acyl-[acyl-carrier protein] + Malonyl-[acyl-carrier protein] <=> Very-long-chain 3-oxoacyl-[acyl-carrier protein] + CO2 + Acyl-carrier protein (R13262, EC 2.3.1.293). Catalysed by meromycolic acid 3-oxoacyl-[acyl-carrier protein] synthase I: Mflv_1799, Mflv_2777.
Ultra-long-chain mono-unsaturated acyl-[acyl-carrier protein] + Malonyl-[acyl-carrier protein] <=> Ultra-long-chain mono-unsaturated 3-oxo-fatty acyl-[acyl-carrier protein]. Ultra-long-chain mono-unsaturated acyl-[acyl-carrier protein] + Malonyl-[acyl-carrier protein] <=> Ultra-long-chain mono-unsaturated 3-oxo-fatty acyl-[acyl-carrier protein] + CO2 + Acyl-carrier protein (R13266, EC 2.3.1.293). Catalysed by meromycolic acid 3-oxoacyl-[acyl-carrier protein] synthase I: Mflv_1799, Mflv_2777.
Ultra-long-chain mono-unsaturated 3-oxo-fatty acyl-[acyl-carrier protein] <=> Ultra-long-chain mono-unsaturated (3R)-3-hydroxyacyl-[acyl-carrier protein]. Ultra-long-chain mono-unsaturated (3R)-3-hydroxyacyl-[acyl-carrier protein] + NADP+ <=> Ultra-long-chain mono-unsaturated 3-oxo-fatty acyl-[acyl-carrier protein] + NADPH + H+ (R13267, EC 1.1.1.-). Catalysed by meromycolic acid 3-oxoacyl-[acyl-carrier protein] reductase: Mflv_3658.
Ultra-long-chain mono-unsaturated (3R)-3-hydroxyacyl-[acyl-carrier protein] <=> Ultra-long-chain mono-unsaturated trans-2-enoyl-[acyl-carrier protein]. Ultra-long-chain mono-unsaturated (3R)-3-hydroxyacyl-[acyl-carrier protein] <=> Ultra-long-chain mono-unsaturated trans-2-enoyl-[acyl-carrier protein] + H2O (R13268, EC 4.2.1.-). Catalysed by meromycolic acid (3R)-3-hydroxyacyl-[acyl-carrier protein] dehydratase HadA: Mflv_5121; meromycolic acid (3R)-3-hydroxyacyl-[acyl-carrier protein] dehydratase HadB: Mflv_5120; meromycolic acid (3R)-3-hydroxyacyl-[acyl-carrier protein] dehydratase HadAB: Mflv_0994.
Ultra-long-chain mono-unsaturated trans-2-enoyl-[acyl-carrier protein] <=> Ultra-long-chain mono-unsaturated acyl-[acyl-carrier protein]. Ultra-long-chain mono-unsaturated acyl-[acyl-carrier protein] + NAD+ <=> Ultra-long-chain mono-unsaturated trans-2-enoyl-[acyl-carrier protein] + NADH + H+ (R13269, EC 1.3.1.118). Catalysed by meromycolic acid enoyl-[acyl-carrier protein] reductase: Mflv_3657.
Ultra-long-chain di-unsaturated acyl-[acyl-carrier protein] + Malonyl-[acyl-carrier protein] <=> Ultra-long-chain di-unsaturated 3-oxo-fatty acyl-[acyl-carrier protein]. Ultra-long-chain di-unsaturated acyl-[acyl-carrier protein] + Malonyl-[acyl-carrier protein] <=> Ultra-long-chain di-unsaturated 3-oxo-fatty acyl-[acyl-carrier protein] + CO2 + Acyl-carrier protein (R13270, EC 2.3.1.294). Catalysed by meromycolic acid 3-oxoacyl-[acyl-carrier protein] synthase II: Mflv_2776.
Ultra-long-chain di-unsaturated 3-oxo-fatty acyl-[acyl-carrier protein] <=> Ultra-long-chain di-unsaturated (3R)-3-hydroxyacyl-[acyl-carrier protein]. Ultra-long-chain di-unsaturated (3R)-3-hydroxyacyl-[acyl-carrier protein] + NADP+ <=> Ultra-long-chain di-unsaturated 3-oxo-fatty acyl-[acyl-carrier protein] + NADPH + H+ (R13271, EC 1.1.1.-). Catalysed by meromycolic acid 3-oxoacyl-[acyl-carrier protein] reductase: Mflv_3658.
Ultra-long-chain di-unsaturated (3R)-3-hydroxyacyl-[acyl-carrier protein] <=> Ultra-long-chain di-unsaturated trans-2-enoyl-[acyl-carrier protein]. Ultra-long-chain di-unsaturated (3R)-3-hydroxyacyl-[acyl-carrier protein] <=> Ultra-long-chain di-unsaturated trans-2-enoyl-[acyl-carrier protein] + H2O (R13272, EC 4.2.1.-). Catalysed by meromycolic acid (3R)-3-hydroxyacyl-[acyl-carrier protein] dehydratase HadB: Mflv_5120; meromycolic acid (3R)-3-hydroxyacyl-[acyl-carrier protein] dehydratase HadC: Mflv_5119; meromycolic acid (3R)-3-hydroxyacyl-[acyl-carrier protein] dehydratase HadD: Mflv_0070.
Ultra-long-chain di-unsaturated trans-2-enoyl-[acyl-carrier protein] <=> Ultra-long-chain di-unsaturated acyl-[acyl-carrier protein]. Ultra-long-chain di-unsaturated acyl-[acyl-carrier protein] + NAD+ <=> Ultra-long-chain di-unsaturated trans-2-enoyl-[acyl-carrier protein] + NADH + H+ (R13273, EC 1.3.1.118). Catalysed by meromycolic acid enoyl-[acyl-carrier protein] reductase: Mflv_3657.
Acetyl-CoA <=> Malonyl-CoA. ATP + Acetyl-CoA + HCO3- <=> ADP + Orthophosphate + Malonyl-CoA (R00742, EC 6.4.1.2). Catalysed by acetyl-CoA carboxylase biotin carboxyl carrier protein: Mflv_4687; acetyl-CoA/propionyl-CoA/long-chain acyl-CoA carboxylase, biotin carboxylase, biotin carboxyl carrier protein: Mflv_4784; acetyl-CoA/propionyl-CoA carboxylase carboxyl transferase subunit: Mflv_2775.
Acetaldehyde <=> Acetate. Acetaldehyde + NAD+ + H2O <=> Acetate + NADH + H+ (R00710, EC 1.2.1.3). Catalysed by aldehyde dehydrogenase (NAD+): Mflv_0428, Mflv_0742, Mflv_1600, Mflv_1797, Mflv_2502, Mflv_4119, Mflv_4340, Mflv_4389.
Acetate <=> Acetyl-CoA. ATP + Acetate + CoA <=> AMP + Diphosphate + Acetyl-CoA (R00235, EC 6.2.1.1). Catalysed by acetyl-CoA synthetase: Mflv_1380, Mflv_4866, Mflv_4983.
Propanoyl-CoA + Acetyl-CoA <=> 2-Methylacetoacetyl-CoA. Propanoyl-CoA + Acetyl-CoA <=> CoA + 2-Methylacetoacetyl-CoA (R00927, EC 2.3.1.16). Catalysed by acetyl-CoA acyltransferase: Mflv_1484, Mflv_1507, Mflv_4356, Mflv_2025, Mflv_2116, Mflv_2445, Mflv_3782.
Acetaldehyde <=> Acetate. Acetaldehyde + NADP+ + H2O <=> Acetate + NADPH + H+ (R00711, EC 1.2.1.-). Catalysed by aldehyde dehydrogenase: Mflv_4952.
Malonyl-CoA <=> Dodecanoyl-[acyl-carrier protein]. Malonyl-CoA + Acetyl-CoA <=> Dodecanoyl-[acyl-carrier protein] (R11671). Catalysed by 3-oxoacyl-[acyl-carrier protein] reductase: Mflv_0412, Mflv_1235, Mflv_1832, Mflv_2071, Mflv_2424, Mflv_4369; [acyl-carrier-protein] S-malonyltransferase: Mflv_2779, Mflv_5103.
Pyruvate <=> Phosphoenolpyruvate. ATP + Pyruvate + H2O <=> AMP + Phosphoenolpyruvate + Orthophosphate (R00199, EC 2.7.9.2). Catalysed by pyruvate, water dikinase: Mflv_4990.
Pyruvate <=> Phosphoenolpyruvate. ATP + Pyruvate <=> ADP + Phosphoenolpyruvate (R00200, EC 2.7.1.40). Catalysed by pyruvate kinase: Mflv_0262, Mflv_3591.
Pyruvate <=> Acetyl-CoA. Pyruvate + CoA + NAD+ <=> Acetyl-CoA + CO2 + NADH + H+ (R00209, EC 1.2.1.104). Catalysed by pyruvate dehydrogenase E1 component: Mflv_2781; dihydrolipoyl dehydrogenase: Mflv_0114; pyruvate dehydrogenase E2 component (dihydrolipoyllysine-residue acetyltransferase): Mflv_2935.
Pyruvate <=> Acetyl-CoA. 2 Reduced ferredoxin + Acetyl-CoA + CO2 + 2 H+ <=> 2 Oxidized ferredoxin + Pyruvate + CoA (R01196, EC 1.2.7.11). Catalysed by 2-oxoglutarate/2-oxoacid ferredoxin oxidoreductase subunit alpha: Mflv_2616; 2-oxoglutarate/2-oxoacid ferredoxin oxidoreductase subunit beta: Mflv_2617.
Oxaloacetate <=> Phosphoenolpyruvate. GTP + Oxaloacetate <=> GDP + Phosphoenolpyruvate + CO2 (R00431, EC 4.1.1.32). Catalysed by phosphoenolpyruvate carboxykinase (GTP): Mflv_0451.
Oxaloacetate <=> Phosphoenolpyruvate. ITP + Oxaloacetate <=> IDP + Phosphoenolpyruvate + CO2 (R00726, EC 4.1.1.32). Catalysed by phosphoenolpyruvate carboxykinase (GTP): Mflv_0451.
Sinapyl alcohol <=> Syringyl lignin (R03919, EC 1.11.1.21). Catalysed by catalase-peroxidase: Mflv_3451.
Dopamine <=> 3,4-Dihydroxyphenylacetaldehyde. Dopamine + H2O + Oxygen <=> 3,4-Dihydroxyphenylacetaldehyde + Ammonia + Hydrogen peroxide (R04300, EC 1.4.3.21, 1.4.3.4). Catalysed by monoamine oxidase: Mflv_1230, Mflv_4501; primary-amine oxidase: Mflv_3126, Mflv_4125.
L-Tyrosine <=> 3-(4-Hydroxyphenyl)pyruvate. L-Tyrosine + 2-Oxoglutarate <=> 3-(4-Hydroxyphenyl)pyruvate + L-Glutamate (R00734, EC 2.6.1.9). Catalysed by histidinol-phosphate aminotransferase: Mflv_1195, Mflv_3612.
Coniferyl alcohol <=> Guaiacyl lignin (R02596, EC 1.11.1.21). Catalysed by catalase-peroxidase: Mflv_3451.
4-Coumaryl alcohol <=> p-Hydroxyphenyl lignin (R04007, EC 1.11.1.21). Catalysed by catalase-peroxidase: Mflv_3451.
all-trans-Neurosporene <=> beta-Zeacarotene (R04801, EC 5.5.1.19). Catalysed by lycopene beta-cyclase: Mflv_0950.
Isopentenyl diphosphate + Geranyl diphosphate <=> 2-cis,6-trans-Farnesyl diphosphate. Geranyl diphosphate + Isopentenyl diphosphate <=> 2-cis,6-trans-Farnesyl diphosphate + Diphosphate (R08528, EC 2.5.1.68). Catalysed by short-chain Z-isoprenyl diphosphate synthase: Mflv_2055.
2-cis,6-trans-Farnesyl diphosphate <=> trans,octacis-Decaprenyl diphosphate. 2-cis,6-trans-Farnesyl diphosphate + 7 Isopentenyl diphosphate <=> trans,octacis-Decaprenyl diphosphate + 7 Diphosphate (R09244, EC 2.5.1.86). Catalysed by trans,polycis-decaprenyl diphosphate synthase: Mflv_2714.
Dimethylallyl diphosphate <=> tRNA containing 6-isopentenyladenosine. Dimethylallyl diphosphate + tRNA adenine <=> Diphosphate + tRNA containing 6-isopentenyladenosine (R01122, EC 2.5.1.75). Catalysed by tRNA dimethylallyltransferase: Mflv_3962.
Dimethylallyl diphosphate <=> 1-Hydroxy-2-methyl-2-butenyl 4-diphosphate. Dimethylallyl diphosphate + 2 Oxidized ferredoxin + H2O <=> 1-Hydroxy-2-methyl-2-butenyl 4-diphosphate + 2 Reduced ferredoxin + 2 H+ (R08210, EC 1.17.7.4). Catalysed by 4-hydroxy-3-methylbut-2-en-1-yl diphosphate reductase: Mflv_2079.
2,3-Dihydroxybenzoate <=> Enterochelin. 6 ATP + 3 2,3-Dihydroxybenzoate + 3 L-Serine <=> Enterochelin + 6 AMP + 6 Diphosphate (R07644, EC 6.3.2.14). Catalysed by enterobactin synthetase component D / holo-[acyl-carrier protein] synthase: Mflv_4029.
Diacetyl <=> (S)-Acetoin. Diacetyl + NADH + H+ <=> (S)-Acetoin + NAD+ (R09078, EC 1.1.1.304). Catalysed by meso-butanediol dehydrogenase / (S,S)-butanediol dehydrogenase / diacetyl reductase: Mflv_0124.
L-Valine <=> 3-Methyl-2-oxobutanoic acid. L-Valine + Pyruvate <=> 3-Methyl-2-oxobutanoic acid + L-Alanine (R01215, EC 2.6.1.66). Catalysed by alanine-synthesizing transaminase: Mflv_0279.
2-Oxoglutarate <=> Succinyl-CoA. 2 Reduced ferredoxin + Succinyl-CoA + CO2 + 2 H+ <=> 2 Oxidized ferredoxin + 2-Oxoglutarate + CoA (R01197, EC 1.2.7.11, 1.2.7.3). Catalysed by 2-oxoglutarate/2-oxoacid ferredoxin oxidoreductase subunit alpha: Mflv_2616; 2-oxoglutarate/2-oxoacid ferredoxin oxidoreductase subunit beta: Mflv_2617.
2-Oxoglutarate <=> Succinyl-CoA. 2-Oxoglutarate + CoA + NAD+ <=> Succinyl-CoA + CO2 + NADH + H+ (R08549, EC 1.2.1.105). Catalysed by dihydrolipoyl dehydrogenase: Mflv_0114; multifunctional 2-oxoglutarate metabolism enzyme: Mflv_2218.
L-Glutamate <=> 2-Oxoglutarate. 2 L-Glutamate + NADP+ <=> L-Glutamine + 2-Oxoglutarate + NADPH + H+ (R00114, EC 1.4.1.13). Catalysed by glutamate synthase (NADPH) large chain: Mflv_1114, Mflv_3593; glutamate synthase (NADPH) small chain: Mflv_1115, Mflv_3592.
L-Glutamate <=> L-Glutamyl 5-phosphate. ATP + L-Glutamate <=> ADP + L-Glutamyl 5-phosphate (R00239, EC 2.7.2.11). Catalysed by glutamate 5-kinase: Mflv_2638.
L-Glutamate <=> N-Acetyl-L-glutamate. Acetyl-CoA + L-Glutamate <=> CoA + N-Acetyl-L-glutamate (R00259, EC 2.3.1.1). Catalysed by amino-acid N-acetyltransferase: Mflv_3990; glutamate N-acetyltransferase / amino-acid N-acetyltransferase: Mflv_3529; N-acetylglutamate synthase: Mflv_0176.
N-Acetyl-L-glutamate <=> N-Acetyl-L-glutamate 5-phosphate. ATP + N-Acetyl-L-glutamate <=> ADP + N-Acetyl-L-glutamate 5-phosphate (R02649, EC 2.7.2.8). Catalysed by acetylglutamate kinase: Mflv_3528.
L-Glutamate + L-Aspartate 4-semialdehyde <=> 2-Oxoglutarate + L-2,4-Diaminobutanoate (R06977, EC 2.6.1.76). Catalysed by diaminobutyrate-2-oxoglutarate transaminase: Mflv_4833.
Uroporphyrinogen I <=> Coproporphyrinogen I. Uroporphyrinogen I <=> Coproporphyrinogen I + 4 CO2 (R04972, EC 4.1.1.37). Catalysed by uroporphyrinogen decarboxylase: Mflv_3919.
Coproporphyrinogen III <=> Coproporphyrin III. Coproporphyrinogen III + 3 Oxygen <=> Coproporphyrin III + 3 Hydrogen peroxide (R04178, EC 1.3.3.15). Catalysed by protoporphyrinogen/coproporphyrinogen III oxidase: Mflv_3918.
Protoporphyrin <=> Magnesium protoporphyrin. ATP + Protoporphyrin + Magnesium cation + H2O <=> ADP + Orthophosphate + Magnesium protoporphyrin + 2 H+ (R03877, EC 6.6.1.1). Catalysed by magnesium chelatase subunit D: Mflv_4050; magnesium chelatase subunit I: Mflv_1877.
Heme <=> Heme O. Heme + H2O + trans,trans-Farnesyl diphosphate <=> Heme O + Diphosphate (R07411, EC 2.5.1.141). Catalysed by heme o synthase: Mflv_3691.
Heme O <=> Heme A. Heme O + H2O + 2 Acceptor <=> Heme A + 2 Reduced acceptor (R07412, EC 1.17.99.9). Catalysed by heme a synthase: Mflv_3684.
Heme <=> Biliverdin. Heme + 6 Reduced ferredoxin + 3 Oxygen + 6 H+ <=> Biliverdin + Fe2+ + CO + 6 Oxidized ferredoxin + 3 H2O (R11579, EC 1.14.15.20). Catalysed by heme oxygenase (biliverdin-producing, ferredoxin): Mflv_0990.
Heme <=> Biliverdin-IX-delta. Heme + 3 Reduced acceptor + 3 Oxygen <=> Biliverdin-IX-delta + CO + Fe2+ + 3 Acceptor + 3 H2O (R11816, EC 1.14.99.58). Catalysed by heme oxygenase (biliverdin-IX-beta and delta-forming): Mflv_1085.
3-Phospho-D-glycerate <=> 3-Phospho-D-glyceroyl phosphate. ATP + 3-Phospho-D-glycerate <=> ADP + 3-Phospho-D-glyceroyl phosphate (R01512, EC 2.7.2.3). Catalysed by phosphoglycerate kinase: Mflv_3709.
3-Phospho-D-glycerate <=> 3-Phosphonooxypyruvate. 3-Phospho-D-glycerate + NAD+ <=> 3-Phosphonooxypyruvate + NADH + H+ (R01513, EC 1.1.1.95). Catalysed by D-3-phosphoglycerate dehydrogenase / 2-oxoglutarate reductase: Mflv_4234.
L-Serine <=> Pyruvate. L-Serine <=> Pyruvate + Ammonia (R00220, EC 4.3.1.17, 4.3.1.19). Catalysed by L-serine dehydratase: Mflv_0819; threonine dehydratase: Mflv_3301, Mflv_3634.
L-Serine <=> O-Phospho-L-serine. O-Phospho-L-serine + H2O <=> L-Serine + Orthophosphate (R00582, EC 3.1.3.3). Catalysed by phosphoserine phosphatase: Mflv_4276.
O-Phospho-L-serine <=> 3-Phosphonooxypyruvate. O-Phospho-L-serine + 2-Oxoglutarate <=> 3-Phosphonooxypyruvate + L-Glutamate (R04173, EC 2.6.1.52). Catalysed by phosphoserine aminotransferase: Mflv_1718.
L-Serine <=> L-Cysteine. L-Serine + Hydrogen sulfide <=> L-Cysteine + H2O (R00891, EC 4.2.1.22). Catalysed by cystathionine beta-synthase: Mflv_2043.
L-Serine <=> L-Cystathionine. L-Serine + L-Homocysteine <=> L-Cystathionine + H2O (R01290, EC 4.2.1.22). Catalysed by cystathionine beta-synthase: Mflv_2043.
L-Cystathionine <=> L-Cysteine. L-Cystathionine + H2O <=> L-Cysteine + Ammonia + 2-Oxobutanoate (R01001, EC 4.4.1.1). Catalysed by cystathionine gamma-lyase: Mflv_4220.
L-Homocysteine <=> L-Methionine. 5-Methyltetrahydrofolate + L-Homocysteine <=> Tetrahydrofolate + L-Methionine (R00946, EC 2.1.1.13). Catalysed by 5-methyltetrahydrofolate--homocysteine methyltransferase: Mflv_3053.
2-(2'-Methylthio)ethylmalic acid <=> 3-(2'-Methylthio)ethylmalic acid (R08620, EC 4.2.1.170). Catalysed by 3-isopropylmalate/(R)-2-methylmalate dehydratase large subunit: Mflv_4227.
2-Oxo-5-methylthiopentanoic acid <=> Homomethionine. 2-Oxo-5-methylthiopentanoic acid + L-Amino acid <=> Homomethionine + 2-Oxo acid (R08622, EC 2.6.1.-). Catalysed by branched-chain amino acid aminotransferase: Mflv_2940.
D-Glycerate <=> 2-Phospho-D-glycerate. D-Glycerate + ATP <=> 2-Phospho-D-glycerate + ADP (R08572, EC 2.7.1.165). Catalysed by glycerate 2-kinase: Mflv_2944.
2-Phospho-D-glycerate <=> Phosphoenolpyruvate. 2-Phospho-D-glycerate <=> Phosphoenolpyruvate + H2O (R00658, EC 4.2.1.11). Catalysed by enolase 1/2/3: Mflv_1954.
2-Phospho-D-glycerate <=> 3-Phospho-D-glycerate (R01518, EC 5.4.2.11). Catalysed by 2,3-bisphosphoglycerate-dependent phosphoglycerate mutase: Mflv_0084.
Ammonia <=> L-Glutamine. L-Glutamine + H2O <=> L-Glutamate + Ammonia (R00256, EC 3.5.1.2, 6.3.5.5). Catalysed by glutaminase: Mflv_2331; carbamoyl-phosphate synthase large subunit: Mflv_3743; carbamoyl-phosphate synthase small subunit: Mflv_3744; phosphoribosylformylglycinamidine synthase subunit PurQ / glutaminase: Mflv_1625.
L-Proline <=> (S)-1-Pyrroline-5-carboxylate. L-Proline + NAD+ <=> (S)-1-Pyrroline-5-carboxylate + NADH + H+ (R01248, EC 1.5.1.2). Catalysed by pyrroline-5-carboxylate reductase: Mflv_0075.
L-Proline <=> (S)-1-Pyrroline-5-carboxylate. L-Proline + NADP+ <=> (S)-1-Pyrroline-5-carboxylate + NADPH + H+ (R01251, EC 1.5.1.2). Catalysed by pyrroline-5-carboxylate reductase: Mflv_0075.
L-Proline <=> (S)-1-Pyrroline-5-carboxylate. L-Proline + Quinone <=> (S)-1-Pyrroline-5-carboxylate + Hydroquinone (R01253, EC 1.5.5.2). Catalysed by RHH-type transcriptional regulator, proline utilization regulon repressor / proline dehydrogenase / delta 1-pyrroline-5-carboxylate dehydrogenase: Mflv_2172.
ATP + Glycerol <=> ADP + sn-Glycerol 3-phosphate (R00847, EC 2.7.1.30). Catalysed by glycerol kinase: Mflv_1327, Mflv_2650.
Links sn-Glycerol 3-phosphate and Glycerol. sn-Glycerol 3-phosphate + H2O <=> Glycerol + Orthophosphate (R00841, EC 3.1.3.21). Catalysed by glycerol-1-phosphatase: Mflv_3511.
Links 1-Acylglycerol and Glycerol. 1-Acylglycerol + H2O <=> Glycerol + Fatty acid (R01351, EC 3.1.1.23). Catalysed by acylglycerol lipase: Mflv_0518.
Links D-Glyceraldehyde and D-Glycerate. D-Glyceraldehyde + NAD+ + H2O <=> D-Glycerate + NADH + H+ (R01752, EC 1.2.1.3). Catalysed by aldehyde dehydrogenase (NAD+): Mflv_0428, Mflv_0742, Mflv_1600, Mflv_1797, Mflv_2502, Mflv_4119, Mflv_4340, Mflv_4389.
Links Triacylglycerol and 1,2-Diacyl-sn-glycerol. Triacylglycerol + H2O <=> 1,2-Diacyl-sn-glycerol + Fatty acid (R02250, EC 3.1.1.3). Catalysed by triacylglycerol lipase: Mflv_4426.
CDP-diacylglycerol <=> Phosphatidylserine. CDP-diacylglycerol + L-Serine <=> CMP + Phosphatidylserine (R01800, EC 2.7.8.8). Catalysed by CDP-diacylglycerol---serine O-phosphatidyltransferase: Mflv_0154.
Phosphatidylserine <=> Phosphatidylethanolamine. Phosphatidylserine <=> Phosphatidylethanolamine + CO2 (R02055, EC 4.1.1.65). Catalysed by phosphatidylserine decarboxylase: Mflv_0153.
Phosphatidate <=> CDP-diacylglycerol. CTP + Phosphatidate <=> Diphosphate + CDP-diacylglycerol (R01799, EC 2.7.7.41). Catalysed by phosphatidate cytidylyltransferase: Mflv_4122.
Phosphatidate <=> 1-Acyl-sn-glycerol 3-phosphate. Phosphatidate + CoA <=> 1-Acyl-sn-glycerol 3-phosphate + Acyl-CoA (R02241, EC 2.3.1.51). Catalysed by 1-acyl-sn-glycerol-3-phosphate acyltransferase: Mflv_2967.
1,2-Diacyl-sn-glycerol <=> Phosphatidate. ATP + 1,2-Diacyl-sn-glycerol <=> ADP + Phosphatidate (R02240, EC 2.7.1.107). Catalysed by diacylglycerol kinase (ATP): Mflv_2771.
Links Triacylglycerol and 1,2-Diacyl-sn-glycerol. Triacylglycerol + CoA <=> 1,2-Diacyl-sn-glycerol + Acyl-CoA (R02251, EC 2.3.1.20). Catalysed by wax synthase / diacylglycerol O-acyltransferase: Mflv_0349, Mflv_0439, Mflv_1058, Mflv_2004, Mflv_2428, Mflv_2541, Mflv_2563, Mflv_4091, Mflv_4703, Mflv_4977, Mflv_5212; diacylglycerol O-acyltransferase / trehalose O-mycolyltransferase / mycolyltransferase Ag85: Mflv_1164, Mflv_3241, Mflv_3335, Mflv_4459, Mflv_5146.
ADP <=> ATP. ATP + NDP <=> ADP + Nucleoside triphosphate (R00331, EC 2.7.4.6). Catalysed by nucleoside-diphosphate kinase: Mflv_2633.
L-Ornithine <=> L-Glutamate 5-semialdehyde. L-Ornithine + 2-Oxoglutarate <=> L-Glutamate 5-semialdehyde + L-Glutamate (R00667, EC 2.6.1.13). Catalysed by ornithine--oxo-acid transaminase: Mflv_5071.
L-Glutamate 5-semialdehyde <=> L-Glutamyl 5-phosphate. L-Glutamate 5-semialdehyde + Orthophosphate + NADP+ <=> L-Glutamyl 5-phosphate + NADPH + H+ (R03313, EC 1.2.1.41). Catalysed by glutamate-5-semialdehyde dehydrogenase: Mflv_2644.
N-Acetyl-L-glutamate 5-semialdehyde <=> N-Acetyl-L-glutamate 5-phosphate. N-Acetyl-L-glutamate 5-semialdehyde + Orthophosphate + NADP+ <=> N-Acetyl-L-glutamate 5-phosphate + NADPH + H+ (R03443, EC 1.2.1.38). Catalysed by N-acetyl-gamma-glutamyl-phosphate reductase: Mflv_3530.
N-Methylputrescine <=> 1-Methylpyrrolinium. N-Methylputrescine + Oxygen + H+ <=> 1-Methylpyrrolinium + Hydrogen peroxide + Ammonia (R04027, EC 1.4.3.21). Catalysed by primary-amine oxidase: Mflv_3126, Mflv_4125.
sn-Glycerol 3-phosphate <=> Glycerone phosphate. sn-Glycerol 3-phosphate + NAD+ <=> Glycerone phosphate + NADH + H+ (R00842, EC 1.1.1.94). Catalysed by glycerol-3-phosphate dehydrogenase (NAD(P)+): Mflv_4221, Mflv_5249.
sn-Glycerol 3-phosphate <=> Glycerone phosphate. sn-Glycerol 3-phosphate + NADP+ <=> Glycerone phosphate + NADPH + H+ (R00844, EC 1.1.1.94). Catalysed by glycerol-3-phosphate dehydrogenase (NAD(P)+): Mflv_4221, Mflv_5249.
